# Tryptophan metabolism - Enterococcus faecalis ATCC 29212
KEGG pathway efq00380
Organism: Enterococcus faecalis ATCC 29212 (Prokaryotes > Bacteria > Bacilli > Enterococcus)
The steps and any description are KEGG's general ones. This genome's genes are matched to them by orthology.
Class: Metabolism > Amino acid metabolism

## Reactions
- 3-Hydroxyanthranilate => Cinnavalininate. 2 3-Hydroxyanthranilate + 4 Oxygen <=> Cinnavalininate + 2 Superoxide + 2 Hydrogen peroxide + 2 H+ (R02670, EC 1.11.1.6). Catalysed by catalase: katA (DR75_597).
- Indole-3-acetaldehyde => Indole-3-acetate. Indole-3-acetaldehyde + NAD+ + H2O <=> Indole-3-acetate + NADH + H+ (R02678, EC 1.2.1.3). Catalysed by aldehyde dehydrogenase (NAD+): DR75_2276.
- (Indol-3-yl)acetamide => Indole-3-acetate. (Indol-3-yl)acetamide + H2O <=> Indole-3-acetate + Ammonia (R03096, EC 3.5.1.4). Catalysed by amidase: DR75_1713, DR75_2692.
- 2-Oxoadipate => Glutaryl-CoA. 2-Oxoadipate + CoA + NAD+ <=> Glutaryl-CoA + CO2 + NADH + H+ (R01933, EC 1.2.1.-). Catalysed by dihydrolipoyl dehydrogenase: lpdA (DR75_430), lpdA (DR75_660).
- 5-Hydroxyindoleacetaldehyde => 5-Hydroxyindoleacetate. 5-Hydroxyindoleacetaldehyde + NAD+ + H2O <=> 5-Hydroxyindoleacetate + H+ + NADH (R04903, EC 1.2.1.3). Catalysed by aldehyde dehydrogenase (NAD+): DR75_2276.
